One subsystem of aferrooxidans (SophiaSantos/DesignOptimizationMicrobialCommunities), a genome-scale metabolic model of an organism or community that the file does not name: 4 reactions.
The model file names no subsystems; reactions are grouped by the subsystem or pathway that their identifiers have in BiGG, VMH, KEGG or MetaCyc, so a group may be only a fragment of its pathway.

reaction | equation | compartment | EC | gene rule | PMID
(1S,2R)-Naphthalene 1,2-oxide <=> 1-Naphthol | (1S,2R)-Naphthalene 1,2-oxide ⇌ 1-Naphthol | cytoplasmic | - | - | -
(1R,2S)-Naphthalene 1,2-oxide <=> 1-Naphthol | (1R,2S)-Naphthalene 1,2-oxide ⇌ 1-Naphthol | cytoplasmic | - | - | -
(1S,2R)-Naphthalene 1,2-oxide <=> 2-Naphthol | (1S,2R)-Naphthalene 1,2-oxide ⇌ 2-Naphthol | cytoplasmic | - | - | -
(1R,2S)-Naphthalene 1,2-oxide <=> 2-Naphthol | (1R,2S)-Naphthalene 1,2-oxide ⇌ 2-Naphthol | cytoplasmic | - | - | -

Subsystem: Metabolism of xenobiotics by cytochrome P450